A KEGG organism pathway
Organism: Borreliella burgdorferi B31 (Prokaryotes > Bacteria > Spirochaetota > Borreliella)
Derived from the reference map by orthology, which does not show that the pathway is active here.

Genes:
BB_0625: N-acetylmuramoyl-L-alanine amidase, putative [K01448; EC 3.5.1.28]
BB_0666: N-acetylmuramoyl-L-alanine amidase domain protein [K01448; EC 3.5.1.28]

This pathway is Cationic antimicrobial peptide (CAMP) resistance - Borreliella burgdorferi B31.
KEGG pathway bbu01503
Class: Human Diseases > Drug resistance: antimicrobial
